AGORA2 Porphyromonas gingivalis ATCC 33277: Methane metabolism
Organism: Porphyromonas gingivalis ATCC 33277
3 reactions and 2 genes.
Reactions are grouped by the subsystem they have in other AGORA2 strains.

1. alpha,beta-Dihydroxyethyl-TPP:formaldehyde glycolaldehydetransferase (FALDGAT)
   alpha,beta-Dihydroxyethyl-ThDP + formaldehyde ⇌ glycerone + H+ + Thiamine diphosphate  (cytoplasm)
   Genes: dxs

2. D-Xylulose-5-phosphate:formaldehyde glycolaldehydetransferase (X5PGAT)
   formaldehyde + D-xylulose 5-phosphate(2-) ⇌ glycerone + Glyceraldehyde 3-phosphate  (cytoplasm)
   Genes: dxs

3. 5,10-Methylenetetrahydromethanopterin: NADP+ Oxidoreductase (MTHMOR)
   5,10-Methylenetetrahydromethanopterin + NADP+ ⇌ 5,10-Methenyl-5,6,7,8-tetrahydromethanopterin + NADPH  (cytoplasm)
   Genes: pruA